superpathway of chorismate metabolism in an organism or community that the file does not name
Subsystem of BR_LR (itsamit/BovineGut), a genome-scale metabolic model of an organism or community that the file does not name. It holds 3 reactions and 1 gene.
The model file names no subsystems; reactions are grouped by the subsystem or pathway that their identifiers have in BiGG, VMH, KEGG or MetaCyc, so a group may be only a fragment of its pathway.

1. GTP 7,8-8,9-dihydrolase (rxn00299_c0br), EC 3.5.4.16
   H2O + GTP -> Formate + H+ + 7,8-Dihydroneopterin 3'-triphosphate  (c0br)
   Genes: fig|6666666.1104739.peg.865

2. 1,4-dihydroxy-2-naphthoate octaprenyltransferase (rxn08333_c0br), EC 2.5.1.74
   Farnesylfarnesylgeraniol + 1-4-Dihydroxy-2-naphthoate -> PPi + 2-Demethylmenaquinol 8 + CO2  (c0br)
   Genes: unknown gene

3. 1,4-dihydroxy-2-naphthoate octaprenyltransferase (rxn08333_c0lr), EC 2.5.1.74
   Farnesylfarnesylgeraniol + 1-4-Dihydroxy-2-naphthoate -> 2-Demethylmenaquinol 8 + CO2 + PPi  (c0lr)
   Genes: unknown gene